# Phospholipid Biosynthesis CL(18:1(9Z)/16:0/14:0/18:1(9Z)) (SMP0121907, PW123215)

Organism: Pseudomonas aeruginosa
Category: Metabolite Pathway / Metabolic
Propagated by homology from SMP0001597

## Description
Phospholipids are membrane components in P. aeruginosa. All phospholipids contain sn-glycerol-3-phosphate esterified with fatty acids at the sn-1 and sn-2 positions. The reaction starts from a glycerone phosphate (dihydroxyacetone phosphate) produced in glycolysis. The glycerone phosphate is transformed into an sn-glycerol 3-phosphate (glycerol 3 phosphate) by NADPH-driven glycerol-3-phosphate dehydrogenase. sn-Glycerol 3-phosphate is transformed to a 1-acyl-sn-glycerol 3-phosphate (lysophosphatidic acid). This can be achieved by an sn-glycerol-3-phosphate acyltransferase that interacts either with a long-chain acyl-CoA or with an acyl-[acp]. The 1-acyl-sn-glycerol 3-phosphate is transformed into a 1,2-diacyl-sn-glycerol 3-phosphate (phosphatidic acid) through a 1-acylglycerol-3-phosphate O-acyltransferase. This compound is then converted into a CPD-diacylglycerol through a CTP phosphatidate cytididyltransferase. CPD-diacylglycerol can be transformed either into an L-1-phosphatidylserine or an L-1-phosphatidylglycerol-phosphate through a phosphatidylserine synthase or a phosphatidylglycerophosphate synthase, respectively. The L-1-phosphatidylserine transforms into L-1-phosphatidylethanolamine through a phosphatidylserine decarboxylase. On the other hand, L-1-phosphatidylglycerol-phosphate gets transformed into an L-1-phosphatidyl-glycerol through a phosphatidylglycerophosphatase. These 2 products combine to produce a cardiolipin and an ethanolamine. The L-1 phosphatidyl-glycerol can also interact with cardiolipin synthase resulting in a glycerol and a cardiolipin.

## Steps
1. Dihydroxyacetone phosphate + Hydrogen Ion + NADPH => NADP + Glycerol 3-phosphate; enzyme: glycerol-3-phosphate dehydrogenase (aerobic); EC 1.1.1.94
2. CDP-DG(14:0/18:1(9Z)) + Glycerol 3-phosphate => Cytidine monophosphate + Hydrogen Ion + PGP(14:0/18:1(9Z)); EC 2.7.8.5
3. Water + PGP(14:0/18:1(9Z)) => PG(14:0/18:1(9Z)) + Phosphate; enzyme: phosphatidylglycerophosphatase
4. PG(14:0/18:1(9Z)) + PG(18:1(9Z)/16:0) => Glycerol + CL(18:1(9Z)/16:0/14:0/18:1(9Z)); enzyme: cardiolipin synthase (clsA); EC 2.7.8.-
5. acyl-[acp] + Glycerol 3-phosphate => a holo-[acyl-carrier protein] + LPA(18:1(9Z)/0:0); enzyme: Glycerol-3-phosphate acyltransferase (plsB); EC 2.3.1.15
6. LPA(18:1(9Z)/0:0) + acyl-[acp] => a holo-[acyl-carrier protein] + PA(18:1(9Z)/16:0); EC 2.3.1.51
7. PA(18:1(9Z)/16:0) + Cytidine triphosphate + Hydrogen Ion => CDP-DG(18:1(9Z)/16:0) + Pyrophosphate
8. CDP-DG(18:1(9Z)/16:0) + L-Serine => Cytidine monophosphate + Hydrogen Ion + PS(18:1(9Z)/16:0)
9. Hydrogen Ion + PS(18:1(9Z)/16:0) => PE(18:1(9Z)/16:0) + Carbon dioxide; enzyme: Phosphatidylserine decarboxylase proenzyme (psd)
10. PG(14:0/18:1(9Z)) + PE(18:1(9Z)/16:0) => Ethanolamine + CL(18:1(9Z)/16:0/14:0/18:1(9Z))
11. LPA(18:1(9Z)/0:0) + Palmityl-CoA => Coenzyme A + PA(18:1(9Z)/16:0)
12. Oleoyl-CoA + Glycerol 3-phosphate => Coenzyme A + LPA(18:1(9Z)/0:0); enzyme: Glycerol-3-phosphate acyltransferase (plsB)

## Linked pathways
Glycolysis and Pyruvate Dehydrogenase (SMP0000807) via Dihydroxyacetone phosphate

## Proteins
Cardiolipin synthase A (clsA, B7V5T6); acyl-[acp]; Phosphatidylserine decarboxylase proenzyme (psd, A6VD70); Glycerol-3-phosphate acyltransferase (plsB, B7V2U0)

## Metabolites
CDP-DG(14:0/18:1(9Z)); CDP-DG(18:1(9Z)/16:0); CL(18:1(9Z)/16:0/14:0/18:1(9Z)); Carbon dioxide; Coenzyme A; Cytidine monophosphate; Cytidine triphosphate; Dihydroxyacetone phosphate; Ethanolamine; Glycerol; Glycerol 3-phosphate; Hydrogen Ion; L-Serine; LPA(18:1(9Z)/0:0); NADP; NADPH; Oleoyl-CoA; PA(18:1(9Z)/16:0); PE(18:1(9Z)/16:0); PG(14:0/18:1(9Z)); PG(18:1(9Z)/16:0); PGP(14:0/18:1(9Z)); PS(18:1(9Z)/16:0); Palmityl-CoA; Phosphate; Pyrophosphate; Water; a holo-[acyl-carrier protein]

## References
PMID 17038190, PMID 28767643, PMID 8654980, PMID 10984043, PMID 19047519